L-lysine fermentation to acetate and butanoate in Roseburia hominis
Subsystem of Generated by homology with MetaCyc database (JunGeng/Microbiota-D3), a genome-scale metabolic model of Roseburia hominis. It holds 4 reactions and 5 genes.

reaction | equation | compartment | EC | gene rule | PMID
ACETYL-COA-ACETYLTRANSFER-RXN: acetyl-CoA C-acetyltransferase;acetoacetyl-CoA thiolase;acetyl-CoA acetyltransferase;acetoacetyl-CoA beta-ketothiolase | 2 acetyl-CoA <=> acetoacetyl-CoA + CoA | system | 2.3.1.9 | WP_014078720.1 | -
ACETATEKIN-RXN: acetate kinase | acetate + ATP <=> acetyl phosphate + ADP | system | 2.7.2.1 | WP_014080123.1 | -
PHOSACETYLTRANS-RXN: phosphate acetyltransferase;phosphotransacetylase | acetyl-CoA + phosphate <=> acetyl phosphate + CoA | system | 2.3.1.8 | WP_014080951.1 | -
BUTYRYL-COA-DEHYDROGENASE-RXN: butyryl-CoA dehydrogenase;butanoyl-CoA dehydrogenase | butanoyl-CoA + ETF-Oxidized + H+ <=> crotonyl-CoA + ETF-Reduced | system | 1.3.8.1 | WP_014078722.1 or WP_014080046.1 | 13130521, 13319294, 13130522, 7601336